Valine, leucine and isoleucine degradation in Eubacterium sp. CAG:252
Subsystem of 1262887.0 (lanl/friendlyNets), a genome-scale metabolic model of Eubacterium sp. CAG:252. It holds 4 reactions and 2 genes.
The model file names no subsystems; reactions are grouped by the subsystem or pathway that their identifiers have in BiGG, VMH, KEGG or MetaCyc, so a group may be only a fragment of its pathway.

1. Propanoyl-CoA:carbon-dioxide ligase (ADP-forming) (rxn01355_c0), EC 6.4.1.3
   Propionyl-CoA + ATP + H2CO3 -> D-methylmalonyl-CoA + ADP + Phosphate + H+  (cytosol)
   Genes: CDB67964.1

2. L-Isoleucine:2-oxoglutarate aminotransferase (rxn01575_c0), EC 2.6.1.42
   L-Isoleucine + 2-Oxoglutarate <-> 3MOP + L-Glutamate  (cytosol)
   Genes: CDB69044.1

3. L-Valine:2-oxoglutarate aminotransferase (rxn00903_c0), EC 2.6.1.42, 2.6.1.6
   L-Valine + 2-Oxoglutarate <-> L-Glutamate + 3-Methyl-2-oxobutanoate  (cytosol)
   Genes: CDB69044.1

4. L-Leucine:2-oxoglutarate aminotransferase (rxn00806_c0), EC 2.6.1.42, 2.6.1.6, 2.6.1.67
   2-Oxoglutarate + L-Leucine <-> 4MOP + L-Glutamate  (cytosol)
   Genes: CDB69044.1

Genes: CDB67964.1, CDB69044.1